One subsystem of draft (petemeng/metagenomics-best-practices), a genome-scale metabolic model of an organism or community that the file does not name: 11 reactions and 9 genes.
The model file names no subsystems; reactions are grouped by the subsystem or pathway that their identifiers have in BiGG, VMH, KEGG or MetaCyc, so a group may be only a fragment of its pathway.

reaction | equation | compartment | EC | gene rule | PMID
Alkaline phosphatase  Dihydroneopterin | 2-Amino-4-hydroxy-6-(erythro-1,2,3-trihydroxypropyl)dihydropteridine triphosphate + 3 H2O → Dihydroneopterin + 2 H+ + 3 Phosphate | cytosol | 3.1.3.1 | SGB_016__k141_42241_17 or SGB_016__k141_53060_41 | -
Formate-tetrahydrofolate ligase | ATP + Formate + 5,6,7,8-Tetrahydrofolate → 10-Formyltetrahydrofolate + ADP + Phosphate | cytosol | 6.3.4.3 | SGB_016__k141_26337_43 | -
Methenyltetrahydrofolate cyclohydrolase | H2O + 5,10-Methenyltetrahydrofolate ⇌ 10-Formyltetrahydrofolate + H+ | cytosol | 1.5.1.15, 3.5.4.9 | SGB_016__k141_26337_43 or SGB_016__k141_43642_36 | -
2-amino-4-hydroxy-6-hydroxymethyldihydropteridine diphosphokinase | 2 Amino 4 hydroxy 6 hydroxymethyl 7 8 dihydropteridine + ATP → 2 Amino 4 hydroxy 6 hydroxymethyl 7 8 dihydropteridine diphosphate + AMP + H+ | cytosol | - | SGB_016__k141_14549_30 | -
Dihydropteroate synthase | 2 Amino 4 hydroxy 6 hydroxymethyl 7 8 dihydropteridine diphosphate + 4-Aminobenzoate → Dihydropteroate + Diphosphate | cytosol | 2.5.1.15 | SGB_016__k141_14549_32 | -
Methylenetetrahydrofolate dehydrogenase (NADP) | 5,10-Methylenetetrahydrofolate + Nicotinamide adenine dinucleotide phosphate ⇌ 5,10-Methenyltetrahydrofolate + Nicotinamide adenine dinucleotide phosphate - reduced | cytosol | 1.5.1.5 | SGB_016__k141_43642_36 | -
Tetrahydrofolate aminomethyltransferase | H2O + 5,10-Methenyltetrahydrofolate → 5-Formyltetrahydrofolate + H+ | cytosol | 2.1.2.10 | SGB_016__k141_14549_79 | -
Aminomethyltransferase | 5-Formyltetrahydrofolate + H+ → H2O + 5,10-Methenyltetrahydrofolate | cytosol | 2.1.2.10 | SGB_016__k141_3460_157 | -
5 formethyltetrahydrofolate cyclo ligase | 5-Formyltetrahydrofolate + ATP → ADP + 5,10-Methenyltetrahydrofolate + Phosphate | cytosol | 6.3.3.2 | SGB_016__k141_3460_157 | -
Methylenetetrahydrofolate dehydrogenase  NAD | 5,10-Methylenetetrahydrofolate + Nicotinamide adenine dinucleotide → 5,10-Methenyltetrahydrofolate + Nicotinamide adenine dinucleotide - reduced | cytosol | 1.5.1.15 | SGB_016__k141_43642_36 | -
5 10 methylenetetrahydrofolatereductase  NADPH | 2 H+ + 5,10-Methylenetetrahydrofolate + Nicotinamide adenine dinucleotide phosphate - reduced → 5-Methyltetrahydrofolate + Nicotinamide adenine dinucleotide phosphate | cytosol | 1.5.1.20 | SGB_016__k141_12151_10 | -

Genes: SGB_016__k141_42241_17, SGB_016__k141_53060_41, SGB_016__k141_14549_32, SGB_016__k141_3460_157, SGB_016__k141_26337_43, SGB_016__k141_14549_30, SGB_016__k141_43642_36, SGB_016__k141_12151_10, SGB_016__k141_14549_79

Subsystem: Folate Metabolism